One subsystem of Path2Models BMID000000141284, a genome-scale metabolic model of Dehalococcoides sp. (strain BAV1): 1 reaction.
The model assigns no subsystems; reactions are grouped by the KEGG pathway of their KEGG reaction, so a group may be only a fragment of its pathway. Arrows are two-way because the pipeline did not curate directions.

1. acetaldehyde:NAD+ oxidoreductase (CoA-acetylating), EC 1.2.1.10
   H(+) + NADH(2-) + acetyl-CoA(4-) <=> CoA + acetaldehyde + NAD(+)  (intracellular)

Subsystem: Dioxin degradation